# Vancomycin resistance - Microbacterium sp. J1-1
KEGG pathway micj01502
Organism: Microbacterium sp. J1-1 (Prokaryotes > Bacteria > Actinomycetota > Microbacterium)
The steps and any description are KEGG's general ones. This genome's genes are matched to them by orthology.
Only part of this genome's gene assignments is listed here.
Class: Human Diseases > Drug resistance: antimicrobial

[Genes]
- LRQ07_10600: UDP-N-acetylmuramoyl-tripeptide--D-alanyl-D-alanine ligase [K01929; EC 6.3.2.10]
